One subsystem of AGORA2 Staphylococcus aureus M0294, a genome-scale metabolic model of Staphylococcus aureus M0294, version 2.01: 160 reactions and 22 genes (part 1 of 2).

- 14-methyl-hexa-decanoyl-ACP + CoA ⇌ acyl carrier protein + fa12coa,Anteiso-C17:0 CoA Anteisoheptadecanoyl-CoA in the cytosol. 14-methyl-hexa-decanoyl-ACP[acyl-carrier-protein] transferase (EC 2.3.1.180), encoded by I890_RS13985.
- 2-methylbutanoyl-CoA(4-) + acyl carrier protein ⇌ 2-methylbutanoyl-ACP,2-methylbutyryl-ACP + CoA in the cytosol. 2-methylbutanoyl-CoA[acyl-carrier-protein] transferase (EC 2.3.1.180), encoded by I890_RS13985.
- 12-methyl-tetra-decanoyl-ACP + CoA ⇌ acyl carrier protein + fa4coa,Anteiso-C15:0 CoA Anteisopentadecanoyl-CoA in the cytosol. 12-methyl-tetra-decanoyl-ACP[acyl-carrier-protein] transferase (EC 2.3.1.180), encoded by I890_RS13985.
- acyl carrier protein + isobutyryl-CoA(4-) ⇌ 2-methylpropionyl-ACP,isobutyryl-ACP + CoA in the cytosol. 2-methylpropionyl-CoA[acyl-carrier-protein] transferase (EC 2.3.1.180), encoded by I890_RS13985.
- 14-methyl-pentadecanoyl-ACP + CoA ⇌ acyl carrier protein + fa6coa,Iso-C16:0 CoA Isohexadecanoyl-CoA in the cytosol. 14-methyl-pentadecanoyl-ACP[acyl-carrier-protein] transferase (EC 2.3.1.180), encoded by I890_RS13985.
- 15-methyl-hexa-decanoyl-ACP + CoA ⇌ acyl carrier protein + fa11coa, Iso-C17:0 CoA Isoheptadecanoyl-CoA in the cytosol. 15-methyl-hexa-decanoyl-ACP[acyl-carrier-protein] transferase (EC 2.3.1.180), encoded by I890_RS13985.
- 13-methyl-tetra-decanoyl-ACP + CoA ⇌ acyl carrier protein + fa3coa,Iso-C15:0 CoA Isopentadecanoyl-CoA in the cytosol. 13-methyl-tetra-decanoyl-ACP[acyl-carrier-protein] transferase (EC 2.3.1.180), encoded by I890_RS13985.
- 12-methyl-tridecanoyl-ACP + CoA ⇌ acyl carrier protein + fa1coa,Iso-C14:0 CoA Isotetradecanoyl-CoA in the cytosol. 12-methyl-tridecanoyl-ACP[acyl-carrier-protein] transferase (EC 2.3.1.180), encoded by I890_RS13985.
- acyl carrier protein + Isovaleryl-CoA ⇌ 3-methylbutanoyl-ACP,isovaleryl-ACP + CoA in the cytosol. 3-methylbutanoyl-CoA[acyl-carrier-protein] transferase (EC 2.3.1.180), encoded by I890_RS13985.
- CoA + Palmitoyl-ACP (n-C16:0ACP) ⇌ acyl carrier protein + Palmitoyl-CoA (n-C16:0CoA) in the cytosol. hexadecanoyl-ACP[acyl-carrier-protein] transferase (EC 2.3.1.180), encoded by I890_RS13985.
- CoA + Octadecanoyl-ACP (n-C18:0ACP) ⇌ acyl carrier protein + Stearoyl-CoA (n-C18:0CoA) in the cytosol. stearyl-ACP[acyl-carrier-protein] transferase (EC 2.3.1.180), encoded by I890_RS13985.
- CoA + Myristoyl-ACP (n-C14:0ACP) ⇌ acyl carrier protein + Tetradecanoyl-CoA (n-C14:0CoA) in the cytosol. tetradecanoyl-ACP[acyl-carrier-protein] transferase (EC 2.3.1.180), encoded by I890_RS13985.
- 1-tetradecanoyl-sn-glycerol 3-phosphate + Tetradecanoyl-CoA (n-C14:0CoA) → CoA + 1,2-ditetradecanoyl-sn-glycerol 3-phosphate in the cytosol. myristoyl-1-acylglycerol-3-phosphate O-acyltransferase (EC 2.3.1.51), encoded by I890_RS16695.
- CTP + H+ + 1,2-ditetradecanoyl-sn-glycerol 3-phosphate → CDP-1,2-ditetradecanoylglycerol + Diphosphate in the cytosol. CDP-diacylglycerol synthetase (n-C14:0) (EC 2.7.7.41), encoded by I890_RS14145.
- CDP-1,2-ditetradecanoylglycerol + Glycerol 3-phosphate → CMP + H+ + Phosphatidylglycerophosphate (ditetradecanoyl, n-C14:0) in the cytosol. Phosphatidylglycerol synthase (n-C14:0) (EC 2.7.8.5), encoded by I890_RS14255.
- 1-octadecanoyl-sn-glycerol 3-phosphate + Stearoyl-CoA (n-C18:0CoA) → CoA + 1,2-dioctadecanoyl-sn-glycerol 3-phosphate in the cytosol. stearoyl-1-acylglycerol-3-phosphate O-acyltransferase (EC 2.3.1.51), encoded by I890_RS16695.
- CTP + H+ + 1,2-dioctadecanoyl-sn-glycerol 3-phosphate → CDP-1,2-dioctadecanoylglycerol + Diphosphate in the cytosol. CDP-diacylglycerol synthetase (n-C18:0) (EC 2.7.7.41), encoded by I890_RS14145.
- CDP-1,2-dioctadecanoylglycerol + Glycerol 3-phosphate → CMP + H+ + Phosphatidylglycerophosphate (dioctadecanoyl, n-C18:0) in the cytosol. Phosphatidylglycerol synthase (n-C18:0) (EC 2.7.8.5), encoded by I890_RS14255.
- H2O + Phosphatidylglycerophosphate (dioctadecanoyl, n-C18:0) → Phosphatidylglycerol (dioctadecanoyl, n-C18:0) + phosphate in the cytosol. phosphatidylglycerol phosphate phosphatase (n-C18:0) (EC 3.1.3.27), no gene assigned.
- 2 Phosphatidylglycerol (dioctadecanoyl, n-C18:0) ⇌ cardiolipin (tetraoctadecanoyl, n-C18:0) + Glycerol in the cytosol. stearoyl-cardiolipin synthase (EC 2.7.8.-), encoded by I890_RS04955 or I890_RS14435.
- 2 Phosphatidylglycerol (ditetradecanoyl, n-C14:0) ⇌ cardiolipin (tetratetradecanoyl, n-C14:0) + Glycerol in the cytosol. myristoyl-cardiolipin synthase (EC 2.7.8.-), encoded by I890_RS14435 or I890_RS04955.
- 2 Phosphatidylglycerol (dihexadecanoyl, n-C16:0) ⇌ cardiolipin (tetrahexadecanoyl, n-C16:0) + Glycerol in the cytosol. palmitoyl-cardiolipin synthase (EC 2.7.8.-), encoded by I890_RS14435 or I890_RS04955.
- 2 Phosphatidylglycerol (12-methyl-tetradecanoyl, anteiso-C15) ⇌ cardiolipin (12-methyl-tetradecanoyl, anteiso-C15) + Glycerol in the cytosol. anteisopentadecanoyl-cardiolipin synthase (EC 2.7.8.-), encoded by I890_RS04955 or I890_RS14435.
- 2 Phosphatidylglycerol (14-methyl-hexadecanoyl, anteiso-C17) ⇌ cardiolipin (14-methyl-hexadecanoyl, anteiso-C17) + Glycerol in the cytosol. anteisoheptadecanoyl-cardiolipin synthase (EC 2.7.8.-), encoded by I890_RS04955 or I890_RS14435.
- 2 Phosphatidylglycerol (12-methyltridecanoyl, iso-C14) ⇌ cardiolipin (12-methyl-tridecanoyl, iso-C14) + Glycerol in the cytosol. isotetradecanoyl-cardiolipin synthase (EC 2.7.8.-), encoded by I890_RS04955 or I890_RS14435.
- 2 Phosphatidylglycerol (13-methyltetradecanoyl, iso-C15) ⇌ cardiolipin (13-methyl-tetradecanoyl, iso-C15) + Glycerol in the cytosol. isopentadecanoyl-cardiolipin synthase (EC 2.7.8.-), encoded by I890_RS14435 or I890_RS04955.
- 2 Phosphatidylglycerol (14-methylpentadecanoyl, iso-C16) ⇌ cardiolipin (14-methyl-pentadecanoyl, iso-C16) + Glycerol in the cytosol. isohexadecanoyl-cardiolipin synthase (EC 2.7.8.-), encoded by I890_RS04955 or I890_RS14435.
- 2 Phosphatidylglycerol (15-methyl-hexadecanoyl, iso-C17) ⇌ cardiolipin (15-methyl-hexadecanoyl, iso-C17) + Glycerol in the cytosol. isoheptadecanoyl-cardiolipin synthase (EC 2.7.8.-), encoded by I890_RS14435 or I890_RS04955.
- ATP + Glycerol → ADP + Glycerol 3-phosphate + H+ in the cytosol. Glycerol Kinase (EC 2.7.1.30), encoded by I890_RS14335.
- Dodecanoyl-ACP (n-C12:0ACP) + Glycerol 3-phosphate → 1-acyl-sn-glycerol 3-phosphate(2-) + acyl carrier protein in the cytosol. glycerol-3-phosphate acyltransferase (C12:0) (EC 2.3.1.15), encoded by I890_RS13980 and I890_RS14605.
- 1-acyl-sn-glycerol 3-phosphate(2-) + Dodecanoyl-ACP (n-C12:0ACP) → acyl carrier protein + 1,2-didodecanoyl-sn-glycerol 3-phosphate in the cytosol. 1-tetradecanoyl-sn-glycerol 3-phosphate O-acyltransferase (n-C12:0) (EC 2.3.1.51), encoded by I890_RS16695.
- CTP + H+ + 1,2-didodecanoyl-sn-glycerol 3-phosphate → CDP-1,2-didodecanoylglycerol + Diphosphate in the cytosol. CDP-diacylglycerol synthetase (n-C12:0) (EC 2.7.7.41), encoded by I890_RS14145.
- CDP-1,2-didodecanoylglycerol + Glycerol 3-phosphate → CMP + H+ + Phosphatidylglycerophosphate (didodecanoyl, n-C12:0) in the cytosol. Phosphatidylglycerol synthase (n-C12:0) (EC 2.7.8.5), encoded by I890_RS14255.
- 1-acyl-sn-glycerol 3-phosphate(2-) + H2O → laurate + Glycerol 3-phosphate + H+ in the cytosol. Lysophospholipase L1 (2-acylglycerophosphotidate, n-C12:0) (EC 3.1.1.5), encoded by I890_RS16875 or I890_RS14345.
- Glycerol 3-phosphate + Myristoyl-ACP (n-C14:0ACP) → 1-tetradecanoyl-sn-glycerol 3-phosphate + acyl carrier protein in the cytosol. glycerol-3-phosphate acyltransferase (C14:0) (EC 2.3.1.15), encoded by I890_RS14605 and I890_RS13980.
- 1-tetradecanoyl-sn-glycerol 3-phosphate + Myristoyl-ACP (n-C14:0ACP) → acyl carrier protein + 1,2-ditetradecanoyl-sn-glycerol 3-phosphate in the cytosol. 1-tetradecanoyl-sn-glycerol 3-phosphate O-acyltransferase (n-C14:0) (EC 2.3.1.51), encoded by I890_RS16695.
- 1-tetradecanoyl-sn-glycerol 3-phosphate + H2O → Glycerol 3-phosphate + H+ + tetradecanoate (n-C14:0) in the cytosol. Lysophospholipase L1 (2-acylglycerophosphotidate, n-C14:0) (EC 3.1.1.5), encoded by I890_RS16875 or I890_RS14345.
- Glycerol 3-phosphate + cis-tetradec-7-enoyl-[acyl-carrier protein] (n-C14:1) → 1-tetradec-7-enoyl-sn-glycerol 3-phosphate + acyl carrier protein in the cytosol. glycerol-3-phosphate acyltransferase (C14:1) (EC 2.3.1.15), encoded by I890_RS13980 and I890_RS14605.
- 1-tetradec-7-enoyl-sn-glycerol 3-phosphate + cis-tetradec-7-enoyl-[acyl-carrier protein] (n-C14:1) → acyl carrier protein + 1,2-ditetradec-7-enoyl-sn-glycerol 3-phosphate in the cytosol. 1-tetradec-7-enoyl-sn-glycerol 3-phosphate O-acyltransferase (n-C14:1) (EC 2.3.1.51), encoded by I890_RS16695.
- CTP + H+ + 1,2-ditetradec-7-enoyl-sn-glycerol 3-phosphate → CDP-1,2-ditetradec-7-enoylglycerol + Diphosphate in the cytosol. CDP-diacylglycerol synthetase (n-C14:1) (EC 2.7.7.41), encoded by I890_RS14145.
- CDP-1,2-ditetradec-7-enoylglycerol + Glycerol 3-phosphate → CMP + H+ + Phosphatidylglycerophosphate (ditetradec-7-enoyl, n-C14:1) in the cytosol. Phosphatidylglycerol synthase (n-C14:1) (EC 2.7.8.5), encoded by I890_RS14255.
- 1-tetradec-7-enoyl-sn-glycerol 3-phosphate + H2O → Glycerol 3-phosphate + H+ + tetradecenoate (n-C14:1) in the cytosol. Lysophospholipase L1 (2-acylglycerophosphotidate, n-C14:1) (EC 3.1.1.5), encoded by I890_RS14345 or I890_RS16875.
- Glycerol 3-phosphate + Palmitoyl-ACP (n-C16:0ACP) → 1-hexadecanoyl-sn-glycerol 3-phosphate + acyl carrier protein in the cytosol. glycerol-3-phosphate acyltransferase (C16:0) (EC 2.3.1.15), encoded by I890_RS13980 and I890_RS14605.
- 1-hexadecanoyl-sn-glycerol 3-phosphate + Palmitoyl-CoA (n-C16:0CoA) → CoA + 1,2-dihexadecanoyl-sn-glycerol 3-phosphate in the cytosol. palmitoyl-1-acylglycerol-3-phosphate O-acyltransferase (EC 2.3.1.51), encoded by I890_RS16695.
- CTP + H+ + 1,2-dihexadecanoyl-sn-glycerol 3-phosphate → CDP-1,2-dihexadecanoylglycerol + Diphosphate in the cytosol. CDP-diacylglycerol synthetase (n-C16:0) (EC 2.7.7.41), encoded by I890_RS14145.
- CDP-1,2-dihexadecanoylglycerol + Glycerol 3-phosphate → CMP + H+ + Phosphatidylglycerophosphate (dihexadecanoyl, n-C16:0) in the cytosol. Phosphatidylglycerol synthase (n-C16:0) (EC 2.7.8.5), encoded by I890_RS14255.
- 1-hexadecanoyl-sn-glycerol 3-phosphate + Palmitoyl-ACP (n-C16:0ACP) → acyl carrier protein + 1,2-dihexadecanoyl-sn-glycerol 3-phosphate in the cytosol. 1-hexadecanoyl-sn-glycerol 3-phosphate O-acyltransferase (n-C16:0) (EC 2.3.1.51), encoded by I890_RS16695.
- 1-hexadecanoyl-sn-glycerol 3-phosphate + H2O → Glycerol 3-phosphate + H+ + Hexadecanoate (n-C16:0) in the cytosol. Lysophospholipase L1 (2-acylglycerophosphotidate, n-C16:0) (EC 3.1.1.5), encoded by I890_RS16875 or I890_RS14345.
- Glycerol 3-phosphate + cis-hexadec-9-enoyl-[acyl-carrier protein] (n-C16:1) → 1-hexadec-9-enoyl-sn-glycerol 3-phosphate + acyl carrier protein in the cytosol. glycerol-3-phosphate acyltransferase (C16:1) (EC 2.3.1.15), encoded by I890_RS14605 and I890_RS13980.
- 1-hexadec-9-enoyl-sn-glycerol 3-phosphate + cis-hexadec-9-enoyl-[acyl-carrier protein] (n-C16:1) → acyl carrier protein + 1,2-dihexadec-9-enoyl-sn-glycerol 3-phosphate in the cytosol. 1-hexadec-7-enoyl-sn-glycerol 3-phosphate O-acyltransferase (n-C16:1) (EC 2.3.1.51), encoded by I890_RS16695.
- CTP + H+ + 1,2-dihexadec-9-enoyl-sn-glycerol 3-phosphate → CDP-1,2-dihexadec-9-enoylglycerol + Diphosphate in the cytosol. CDP-diacylglycerol synthetase (n-C16:1) (EC 2.7.7.41), encoded by I890_RS14145.
- CDP-1,2-dihexadec-9-enoylglycerol + Glycerol 3-phosphate → CMP + H+ + Phosphatidylglycerophosphate (dihexadec-9-enoyl, n-C16:1) in the cytosol. Phosphatidylglycerol synthase (n-C16:1) (EC 2.7.8.5), encoded by I890_RS14255.
- 1-hexadec-9-enoyl-sn-glycerol 3-phosphate + H2O → Glycerol 3-phosphate + H+ + Hexadecenoate (n-C16:1) in the cytosol. Lysophospholipase L1 (2-acylglycerophosphotidate, n-C16:1) (EC 3.1.1.5), encoded by I890_RS14345 or I890_RS16875.
- Glycerol 3-phosphate + Octadecanoyl-ACP (n-C18:0ACP) → 1-octadecanoyl-sn-glycerol 3-phosphate + acyl carrier protein in the cytosol. glycerol-3-phosphate acyltransferase (C18:0) (EC 2.3.1.15), encoded by I890_RS14605 and I890_RS13980.
- 1-octadecanoyl-sn-glycerol 3-phosphate + Octadecanoyl-ACP (n-C18:0ACP) → acyl carrier protein + 1,2-dioctadecanoyl-sn-glycerol 3-phosphate in the cytosol. 1-octadecanoyl-sn-glycerol 3-phosphate O-acyltransferase (n-C18:0) (EC 2.3.1.51), encoded by I890_RS16695.
- H2O + 1,2-dioctadecanoyl-sn-glycerol 3-phosphate → 1,2-Diacyl-sn-glycerol (dioctadecanoyl, n-C18:0) + phosphate in the cytosol. Phosphatidate phosphatase (n-C18:0) (EC 3.1.3.4), no gene assigned.
- 1,2-Diacyl-sn-glycerol (dioctadecanoyl, n-C18:0) + ATP → ADP + H+ + 1,2-dioctadecanoyl-sn-glycerol 3-phosphate in the cytosol. diacylglycerol kinase (n-C18:0) (EC 2.7.1.107), encoded by I890_RS15965.
- 1-octadecanoyl-sn-glycerol 3-phosphate + H2O → Glycerol 3-phosphate + H+ + octadecanoate (n-C18:0) in the cytosol. Lysophospholipase L1 (2-acylglycerophosphotidate, n-C18:0) (EC 3.1.1.5), encoded by I890_RS16875 or I890_RS14345.
- Glycerol 3-phosphate + cis-octadec-11-enoyl-[acyl-carrier protein] (n-C18:1) → 1-octadec-11-enoyl-sn-glycerol 3-phosphate + acyl carrier protein in the cytosol. glycerol-3-phosphate acyltransferase (C18:1) (EC 2.3.1.15), encoded by I890_RS13980 and I890_RS14605.
- 1-octadec-11-enoyl-sn-glycerol 3-phosphate + cis-octadec-11-enoyl-[acyl-carrier protein] (n-C18:1) → acyl carrier protein + 1,2-dioctadec-11-enoyl-sn-glycerol 3-phosphate in the cytosol. 1-octadec-7-enoyl-sn-glycerol 3-phosphate O-acyltransferase (n-C18:1) (EC 2.3.1.51), encoded by I890_RS16695.
- CTP + H+ + 1,2-dioctadec-11-enoyl-sn-glycerol 3-phosphate → CDP-1,2-dioctadec-11-enoylglycerol + Diphosphate in the cytosol. CDP-diacylglycerol synthetase (n-C18:1) (EC 2.7.7.41), encoded by I890_RS14145.
- CDP-1,2-dioctadec-11-enoylglycerol + Glycerol 3-phosphate → CMP + H+ + Phosphatidylglycerophosphate (dioctadec-11-enoyl, n-C18:1) in the cytosol. Phosphatidylglycerol synthase (n-C18:1) (EC 2.7.8.5), encoded by I890_RS14255.
- 1-octadec-11-enoyl-sn-glycerol 3-phosphate + H2O → Glycerol 3-phosphate + H+ + octadecenoate (n-C18:1) in the cytosol. Lysophospholipase L1 (2-acylglycerophosphotidate, n-C18:1) (EC 3.1.1.5), encoded by I890_RS14345 or I890_RS16875.
- fa4coa,Anteiso-C15:0 CoA Anteisopentadecanoyl-CoA + Glycerol 3-phosphate + H+ → 1-anteisopentadecanoyl-sn-glycerol 3-phosphate (12-methyl-tetradecanoyl, anteiso-C15) + CoA in the cytosol. anteisopentadecanoyl-glycerol-3-phosphate O-acyltransferase (EC 2.3.1.15), encoded by I890_RS13980 and I890_RS14605.
- 1-anteisopentadecanoyl-sn-glycerol 3-phosphate (12-methyl-tetradecanoyl, anteiso-C15) + fa4coa,Anteiso-C15:0 CoA Anteisopentadecanoyl-CoA → CoA + H+ + 1,2-dianteisopentadecanoyl-sn-glycerol 3-phosphate (12-methyl-tetradecanoyl, anteiso-C15) in the cytosol. anteisopentadecanoyl-1-acylglycerol-3-phosphate O-acyltransferase (EC 2.3.1.51), encoded by I890_RS16695.
- CTP + H+ + 1,2-dianteisopentadecanoyl-sn-glycerol 3-phosphate (12-methyl-tetradecanoyl, anteiso-C15) → CDP-1,2-dianteisopentadecanoylglycerol (12-methyl-tetradecanoyl, anteiso-C15) + Diphosphate in the cytosol. anteisopentadecanoyl-phosphatidate cytidylyltransferase (EC 2.7.7.41), encoded by I890_RS14145.
- CDP-1,2-dianteisopentadecanoylglycerol (12-methyl-tetradecanoyl, anteiso-C15) + Glycerol 3-phosphate → CMP + H+ + Phosphatidylglycerophosphate (12-methyl-tetradecanoyl, anteiso-C15) in the cytosol. anteisopentadecanoyl-CDPdiacylglycerolsn-glycerol-3-phosphate 3-phosphatidyltransferase (EC 2.7.8.5), encoded by I890_RS14255.
- fa12coa,Anteiso-C17:0 CoA Anteisoheptadecanoyl-CoA + Glycerol 3-phosphate → 1-anteisoheptadecanoyl-sn-glycerol 3-phosphate (14-methyl-hexadecanoyl, anteiso-C17) + CoA in the cytosol. anteisoheptadecanoyl-glycerol-3-phosphate O-acyltransferase (EC 2.3.1.15), encoded by I890_RS14605 and I890_RS13980.
- 1-anteisoheptadecanoyl-sn-glycerol 3-phosphate (14-methyl-hexadecanoyl, anteiso-C17) + fa12coa,Anteiso-C17:0 CoA Anteisoheptadecanoyl-CoA → CoA + 1,2-dianteisoheptadecanoyl-sn-glycerol 3-phosphate (14-methyl-hexadecanoyl, anteiso-C17) in the cytosol. anteisoheptadecanoyl-1-acylglycerol-3-phosphate O-acyltransferase (EC 2.3.1.51), encoded by I890_RS16695.
- CTP + H+ + 1,2-dianteisoheptadecanoyl-sn-glycerol 3-phosphate (14-methyl-hexadecanoyl, anteiso-C17) → CDP-1,2-dianteisoheptadecanoylglycerol (14-methyl-hexadecanoyl, anteiso-C17) + Diphosphate in the cytosol. anteisoheptadecanoyl-phosphatidate cytidylyltransferase (EC 2.7.7.41), encoded by I890_RS14145.
- CDP-1,2-dianteisoheptadecanoylglycerol (14-methyl-hexadecanoyl, anteiso-C17) + Glycerol 3-phosphate → CMP + H+ + Phosphatidylglycerophosphate (14-methyl-hexadecanoyl, anteiso-C17) in the cytosol. anteisoheptadecanoyl-CDPdiacylglycerolsn-glycerol-3-phosphate 3-phosphatidyltransferase (EC 2.7.8.5), encoded by I890_RS14255.
- H2O + Phosphatidylglycerophosphate (14-methyl-hexadecanoyl, anteiso-C17) → Phosphatidylglycerol (14-methyl-hexadecanoyl, anteiso-C17) + phosphate in the cytosol. anteisoheptadecanoyl-Phosphatidylglycerophosphate phosphohydrolase (EC 3.1.3.27), no gene assigned.
- CDP-1,2-dianteisoheptadecanoylglycerol (14-methyl-hexadecanoyl, anteiso-C17) + L-serine → CMP + H+ + Phosphatidylserine (14-methyl-hexadecanoyl, anteiso-C17) in the cytosol. anteisoheptadecanoyl-CDPdiacylglycerol-serine O-phosphatidyltransferase (EC 2.7.8.8), no gene assigned.
- H+ + Phosphatidylserine (14-methyl-hexadecanoyl, anteiso-C17) → CO2 + Phosphatidylethanolamine (14-methyl-hexadecanoyl, anteiso-C17) in the cytosol. anteisoheptadecanoyl-phosphatidylserine decarboxylase (EC 4.1.1.65), no gene assigned.
- H2O + 1,2-dianteisoheptadecanoyl-sn-glycerol 3-phosphate (14-methyl-hexadecanoyl, anteiso-C17) → 1,2-Dianteisoheptadecanoyl-sn-glycerol + phosphate in the cytosol. anteisoheptadecanoyl-phosphatidic acid phosphatase (EC 3.1.3.4), no gene assigned.
- 1,2-Dianteisoheptadecanoyl-sn-glycerol + UDPglucose ⇌ H+ + Monoglucosyl-1,2 dianteisoheptadecanoylglycerol + UDP in the cytosol. anteisoheptadecanoyl-UDP-glucosyltransferase (monoglucosyl), encoded by I890_RS12935.
- Monoglucosyl-1,2 dianteisoheptadecanoylglycerol + UDPglucose ⇌ Diglucosyl-1,2 dianteisoheptadecanoylglycerol + H+ + UDP in the cytosol. anteisoheptadecanoyl-UDP-glucosyltransferase (diglucosyl), encoded by I890_RS12935.
- 1,2-Dianteisoheptadecanoyl-sn-glycerol + ATP → ADP + H+ + 1,2-dianteisoheptadecanoyl-sn-glycerol 3-phosphate (14-methyl-hexadecanoyl, anteiso-C17) in the cytosol. anteisoheptadecanoyl-Diacylglycerol kinase (EC 2.7.1.107), encoded by I890_RS15965.
- Glycerol 3-phosphate + H+ + fa1coa,Iso-C14:0 CoA Isotetradecanoyl-CoA → 1-isotetradecanoyl-sn-glycerol 3-phosphate (12-methyl-tridecanoyl, iso-C14) + CoA in the cytosol. isotetradecanoyl-glycerol-3-phosphate O-acyltransferase (EC 2.3.1.15), encoded by I890_RS13980 and I890_RS14605.
- 1-isotetradecanoyl-sn-glycerol 3-phosphate (12-methyl-tridecanoyl, iso-C14) + fa1coa,Iso-C14:0 CoA Isotetradecanoyl-CoA → CoA + H+ + 1,2-diisotetradecanoyl-sn-glycerol 3-phosphate (12-methyl-tridecanoyl, iso-C14) in the cytosol. isotetradecanoyl-1-acylglycerol-3-phosphate O-acyltransferase (EC 2.3.1.51), encoded by I890_RS16695.
- CTP + H+ + 1,2-diisotetradecanoyl-sn-glycerol 3-phosphate (12-methyl-tridecanoyl, iso-C14) → CDP-1,2-diisotetradecanoylglycerol (12-methyl-tridecanoyl, iso-C14) + Diphosphate in the cytosol. isotetradecanoyl-phosphatidate cytidylyltransferase (EC 2.7.7.41), encoded by I890_RS14145.

Subsystem: Glycerophospholipid metabolism